Cardiolipin Biosynthesis CL(a-15:0/21:0/a-21:0/25:0) (SMP0338921)

Organism: Mus musculus
Category: Metabolite Pathway / Metabolic

Description
Cardiolipin (CL) is an important component of the inner mitochondrial membrane where it constitutes about 20% of the total lipid composition. It is essential for the optimal function of numerous enzymes that are involved in mitochondrial energy metabolism (Wikipedia). Cardiolipin biosynthesis occurs mainly in the mitochondria, but there also exists an alternative synthesis route for CDP-diacylglycerol that takes place in the endoplasmic reticulum. This second route may supplement this pathway. All membrane-localized enzymes are coloured dark green in the image. First, dihydroxyacetone phosphate (or glycerone phosphate) from glycolysis is used by the cytosolic enzyme glycerol-3-phosphate dehydrogenase [NAD(+)] to synthesize sn-glycerol 3-phosphate. Second, the mitochondrial outer membrane enzyme glycerol-3-phosphate acyltransferase esterifies an acyl-group to the sn-1 position of sn-glycerol 3-phosphate to form 1-acyl-sn-glycerol 3-phosphate (lysophosphatidic acid or LPA). Third, the enzyme 1-acyl-sn-glycerol-3-phosphate acyltransferase converts LPA into phosphatidic acid (PA or 1,2-diacyl-sn-glycerol 3-phosphate) by esterifying an acyl-group to the sn-2 position of the glycerol backbone. PA is then transferred to the inner mitochondrial membrane to continue cardiolipin synthesis. Fourth, magnesium-dependent phosphatidate cytidylyltransferase catalyzes the conversion of PA into CDP-diacylglycerol. Fifth, CDP-diacylglycerol--glycerol-3-phosphate 3-phosphatidyltransferase synthesizes phosphatidylglycerophosphate (PGP). Sixth, phosphatidylglycerophosphatase and protein-tyrosine phosphatase dephosphorylates PGP to form phosphatidylglycerol (PG). Last, cardiolipin synthase catalyzes the synthesis of cardiolipin by transferring a phosphatidyl group from a second CDP-diacylglycerol to PG. It requires a divalent metal cation cofactor.

References
PMID 3027100, PMID 3755721, PMID 3015943, PMID 1721057, PMID 16682971, PMID 16141072